Metabolic pathways - Micromonospora endophytica (part 7 of 8)
KEGG pathway meno01100
Organism: Micromonospora endophytica (Prokaryotes > Bacteria > Actinomycetota > Micromonospora)
Projected from a reference pathway through KEGG orthologs, so not all of it need apply to this organism.
Only part of this genome's gene assignments is listed here.

Further reactions:
  (S)-5-Amino-3-oxohexanoic acid <=> L-3-Aminobutyryl-CoA. (S)-5-Amino-3-oxohexanoic acid + Acetyl-CoA <=> L-3-Aminobutyryl-CoA + Acetoacetate (R10564, EC 2.3.1.247). Catalysed by 3-keto-5-aminohexanoate cleavage enzyme: kce (Jiend_34200).
  L-3-Aminobutyryl-CoA <=> Crotonoyl-CoA. L-3-Aminobutyryl-CoA <=> Crotonoyl-CoA + Ammonia (R03030, EC 4.3.1.14). Catalysed by 3-aminobutyryl-CoA ammonia-lyase: Jiend_59950.
  D-Lysine <=> (2R,5S)-2,5-Diaminohexanoate (R02852, EC 5.4.3.3). Catalysed by beta-lysine 5,6-aminomutase alpha subunit: Jiend_59930; beta-lysine 5,6-aminomutase beta subunit: Jiend_59940.
  Cadaverine <=> 5-Aminopentanal. Cadaverine + H2O + Oxygen <=> 5-Aminopentanal + Ammonia + Hydrogen peroxide (R06740, EC 1.4.3.21). Catalysed by primary-amine oxidase: Jiend_54970.
  L-Serine <=> L-Cysteine. L-Serine + Hydrogen sulfide <=> L-Cysteine + H2O (R00891, EC 4.2.1.22). Catalysed by cystathionine beta-synthase: Jiend_19410.
  L-Serine <=> 5,10-Methylenetetrahydromethanopterin. L-Serine + 5,6,7,8-Tetrahydromethanopterin <=> 5,10-Methylenetetrahydromethanopterin + Glycine + H2O (R09099, EC 2.1.2.1). Catalysed by glycine hydroxymethyltransferase: glyA.
  Chitin <=> N-Acetyl-D-glucosamine. Chitin + H2O <=> N-Acetyl-D-glucosamine + Chitin (R01206, EC 3.2.1.14). Catalysed by chitinase: Jiend_45450.
  Chitin <=> Chitobiose. Chitin + H2O <=> Chitobiose + Chitin (R02334, EC 3.2.1.14). Catalysed by chitinase: Jiend_45450.
  Chitobiose <=> N-Acetyl-D-glucosamine. Chitobiose + H2O <=> 2 N-Acetyl-D-glucosamine (R00022, EC 3.2.1.52). Catalysed by beta-N-acetylhexosaminidase: Jiend_07730, Jiend_07740, Jiend_09930, Jiend_15330, Jiend_43660; hexosaminidase: Jiend_42590.
  Uroporphyrinogen I <=> Coproporphyrinogen I. Uroporphyrinogen I <=> Coproporphyrinogen I + 4 CO2 (R04972, EC 4.1.1.37). Catalysed by uroporphyrinogen decarboxylase: hemE.
  Protoporphyrin <=> Magnesium protoporphyrin. ATP + Protoporphyrin + Magnesium cation + H2O <=> ADP + Orthophosphate + Magnesium protoporphyrin + 2 H+ (R03877, EC 6.6.1.1). Catalysed by magnesium chelatase subunit I: chlI (Jiend_17910).
  Heme <=> Heme O. Heme + H2O + trans,trans-Farnesyl diphosphate <=> Heme O + Diphosphate (R07411, EC 2.5.1.141). Catalysed by heme o synthase: ctaB (Jiend_47490).
  Heme O <=> Heme A. Heme O + H2O + 2 Acceptor <=> Heme A + 2 Reduced acceptor (R07412, EC 1.17.99.9). Catalysed by heme a synthase: Jiend_47520.
  Heme <=> Biliverdin. Heme + 6 Reduced ferredoxin + 3 Oxygen + 6 H+ <=> Biliverdin + Fe2+ + CO + 6 Oxidized ferredoxin + 3 H2O (R11579, EC 1.14.15.20). Catalysed by heme oxygenase (biliverdin-producing, ferredoxin): Jiend_56700.
  Hydroxyproline <=> L-1-Pyrroline-3-hydroxy-5-carboxylate. Hydroxyproline + NAD+ <=> L-1-Pyrroline-3-hydroxy-5-carboxylate + NADH + H+ (R03291, EC 1.5.1.2). Catalysed by pyrroline-5-carboxylate reductase: proC.
  Hydroxyproline <=> L-1-Pyrroline-3-hydroxy-5-carboxylate. Hydroxyproline + NADP+ <=> L-1-Pyrroline-3-hydroxy-5-carboxylate + NADPH + H+ (R03293, EC 1.5.1.2). Catalysed by pyrroline-5-carboxylate reductase: proC.
  alpha-D-Ribose 1-phosphate <=> D-Ribose 5-phosphate (R01057, EC 5.4.2.2). Catalysed by phosphoglucomutase: Jiend_08720.
  UMP <=> Uridine. UMP + H2O <=> Uridine + Orthophosphate (R00963, EC 3.1.3.5). Catalysed by 5'-nucleotidase: Jiend_48290; 5'/3'-nucleotidase: surE.
  UMP <=> Uracil. UMP + Diphosphate <=> Uracil + 5-Phospho-alpha-D-ribose 1-diphosphate (R00966, EC 2.4.2.9). Catalysed by uracil phosphoribosyltransferase: upp (Jiend_20450).
  UMP <=> Uridine. UTP + Uridine <=> UDP + UMP (R00967). Catalysed by uridine kinase: Jiend_20640.
  UMP <=> Uridine. GTP + Uridine <=> GDP + UMP (R00968, EC 2.7.1.48). Catalysed by uridine kinase: Jiend_20640.
  UMP <=> Uridine. ITP + Uridine <=> IDP + UMP (R00970). Catalysed by uridine kinase: Jiend_20640.
  UMP <=> Uridine. dGTP + Uridine <=> dGDP + UMP (R01880). Catalysed by uridine kinase: Jiend_20640.
  UMP <=> Uridine. dTTP + Uridine <=> dTDP + UMP (R02097). Catalysed by uridine kinase: Jiend_20640.
  UMP <=> Uridine. dCTP + Uridine <=> dCDP + UMP (R02327). Catalysed by uridine kinase: Jiend_20640.
  UMP <=> Uridine. dUTP + Uridine <=> dUDP + UMP (R02332). Catalysed by uridine kinase: Jiend_20640.
  Riboflavin <=> FMN. FMN + H2O <=> Riboflavin + Orthophosphate (R00548, EC 3.1.3.102). Catalysed by FMN hydrolase / 5-amino-6-(5-phospho-D-ribitylamino)uracil phosphatase: Jiend_16090.
  Thiamin diphosphate <=> Thiamin monophosphate. Thiamin diphosphate + H2O <=> Thiamin monophosphate + Orthophosphate (R00615, EC 3.6.1.-). Catalysed by ribosome biogenesis GTPase / thiamine phosphate phosphatase: rsgA_1, rsgA_2.
  Thiamin diphosphate <=> Thiamin triphosphate. Thiamin diphosphate + ADP <=> Thiamin triphosphate + AMP (R11319, EC 2.7.4.3). Catalysed by adenylate kinase: adk.
  Inositol 1-phosphate <=> myo-Inositol. Inositol 1-phosphate + H2O <=> myo-Inositol + Orthophosphate (R01185, EC 3.1.3.25). Catalysed by myo-inositol-1(or 4)-monophosphatase: suhB, Jiend_52820.
  myo-Inositol <=> 2,4,6/3,5-Pentahydroxycyclohexanone. myo-Inositol + NAD+ <=> 2,4,6/3,5-Pentahydroxycyclohexanone + NADH + H+ (R01183, EC 1.1.1.18). Catalysed by myo-inositol 2-dehydrogenase / D-chiro-inositol 1-dehydrogenase: Jiend_56920.
  2,4,6/3,5-Pentahydroxycyclohexanone <=> 3D-3,5/4-Trihydroxycyclohexane-1,2-dione. 2,4,6/3,5-Pentahydroxycyclohexanone <=> 3D-3,5/4-Trihydroxycyclohexane-1,2-dione + H2O (R02782, EC 4.2.1.44). Catalysed by inosose dehydratase: Jiend_56930.
  3D-3,5/4-Trihydroxycyclohexane-1,2-dione <=> 5-Deoxy-D-glucuronate. 3D-3,5/4-Trihydroxycyclohexane-1,2-dione + H2O <=> 5-Deoxy-D-glucuronate (R08603, EC 3.7.1.22). Catalysed by 3D-(3,5/4)-trihydroxycyclohexane-1,2-dione acylhydrolase (decyclizing): Jiend_56950.
  5-Deoxy-D-glucuronate <=> 2-Deoxy-5-keto-D-gluconic acid (R08503, EC 5.3.1.30). Catalysed by 5-deoxy-glucuronate isomerase: Jiend_56960.
  1-Phosphatidyl-D-myo-inositol <=> Phosphatidyl-myo-inositol monomannoside. GDP-D-mannose + 1-Phosphatidyl-D-myo-inositol <=> GDP + Phosphatidyl-myo-inositol monomannoside (R12038, EC 2.4.1.345). Catalysed by phosphatidyl-myo-inositol alpha-mannosyltransferase: Jiend_07500.
  Phosphatidyl-myo-inositol monomannoside <=> Triacylated phosphatidyl-myo-inositol monomannoside. Acyl-CoA + Phosphatidyl-myo-inositol monomannoside <=> CoA + Triacylated phosphatidyl-myo-inositol monomannoside (R12039, EC 2.3.1.265). Catalysed by phosphatidylinositol dimannoside acyltransferase: Jiend_07510.
  Triacylated phosphatidyl-myo-inositol monomannoside <=> Triacylated phosphatidyl-myo-inositol dimannoside. GDP-D-mannose + Triacylated phosphatidyl-myo-inositol monomannoside <=> GDP + Triacylated phosphatidyl-myo-inositol dimannoside (R12041, EC 2.4.1.346). Catalysed by phosphatidyl-myo-inositol dimannoside synthase: Jiend_45180.
  Phosphatidyl-myo-inositol monomannoside <=> Phosphatidyl-myo-inositol dimannoside. GDP-D-mannose + Phosphatidyl-myo-inositol monomannoside <=> GDP + Phosphatidyl-myo-inositol dimannoside (R12040, EC 2.4.1.346). Catalysed by phosphatidyl-myo-inositol dimannoside synthase: Jiend_45180.
  Phosphatidyl-myo-inositol dimannoside <=> Triacylated phosphatidyl-myo-inositol dimannoside. Acyl-CoA + Phosphatidyl-myo-inositol dimannoside <=> CoA + Triacylated phosphatidyl-myo-inositol dimannoside (R12042, EC 2.3.1.265). Catalysed by phosphatidylinositol dimannoside acyltransferase: Jiend_07510.
  Menaquinone <=> Menaquinol. Menaquinone + H+ + NADH <=> Menaquinol + NAD+ (R02964, EC 1.6.5.2). Catalysed by NAD(P)H dehydrogenase (quinone): wrbA (Jiend_49380), Jiend_53590.
  4-Hydroxybenzoate <=> 3,4-Dihydroxybenzoate. 4-Hydroxybenzoate + Oxygen + NADPH + H+ <=> 3,4-Dihydroxybenzoate + NADP+ + H2O (R01298, EC 1.14.13.2). Catalysed by p-hydroxybenzoate 3-monooxygenase: pobA (Jiend_58620).
  2-Polyprenyl-6-methoxy-1,4-benzoquinone <=> 2-Polyprenyl-3-methyl-6-methoxy-1,4-benzoquinone. 2-Polyprenyl-6-methoxy-1,4-benzoquinone + S-Adenosyl-L-methionine <=> 2-Polyprenyl-3-methyl-6-methoxy-1,4-benzoquinone + S-Adenosyl-L-homocysteine (R08774). Catalysed by demethylmenaquinone methyltransferase / 2-methoxy-6-polyprenyl-1,4-benzoquinol methylase: menG.
  Links Ubiquinol and Ubiquinone. 2 Ubiquinol + Oxygen + 4 H+ <=> 2 Ubiquinone + 2 H2O + 4 H+ (R11325, EC 7.1.1.7). Catalysed by cytochrome bd ubiquinol oxidase subunit I: cydA_1 (Jiend_20510), cydA_2 (Jiend_60410); cytochrome bd ubiquinol oxidase subunit II: cydB (Jiend_20520), Jiend_60420.
  meso-2,6-Diaminoheptanedioate <=> UDP-N-acetylmuramoyl-L-alanyl-gamma-D-glutamyl-meso-2,6-diaminopimelate. ATP + UDP-N-acetylmuramoyl-L-alanyl-D-glutamate + meso-2,6-Diaminoheptanedioate <=> ADP + Orthophosphate + UDP-N-acetylmuramoyl-L-alanyl-gamma-D-glutamyl-meso-2,6-diaminopimelate (R02788, EC 6.3.2.13). Catalysed by UDP-N-acetylmuramoyl-L-alanyl-D-glutamate--2,6-diaminopimelate ligase: Jiend_45900.
  UDP-N-acetylmuramoyl-L-alanyl-gamma-D-glutamyl-meso-2,6-diaminopimelate <=> UDP-N-acetylmuramoyl-L-alanyl-D-glutamyl-6-carboxy-L-lysyl-D-alanyl-D-alanine. ATP + UDP-N-acetylmuramoyl-L-alanyl-gamma-D-glutamyl-meso-2,6-diaminopimelate + D-Alanyl-D-alanine <=> ADP + Orthophosphate + UDP-N-acetylmuramoyl-L-alanyl-D-glutamyl-6-carboxy-L-lysyl-D-alanyl-D-alanine (R04617, EC 6.3.2.10). Catalysed by UDP-N-acetylmuramoyl-tripeptide--D-alanyl-D-alanine ligase: murF (Jiend_45910).
  UDP-N-acetylmuramoyl-L-alanyl-D-glutamyl-6-carboxy-L-lysyl-D-alanyl-D-alanine <=> Undecaprenyl-diphospho-N-acetylmuramoyl-L-alanyl-D-glutamyl-meso-2,6-diaminopimeloyl-D-alanyl-D-alanine. UDP-N-acetylmuramoyl-L-alanyl-D-glutamyl-6-carboxy-L-lysyl-D-alanyl-D-alanine + di-trans,poly-cis-Undecaprenyl phosphate <=> UMP + Undecaprenyl-diphospho-N-acetylmuramoyl-L-alanyl-D-glutamyl-meso-2,6-diaminopimeloyl-D-alanyl-D-alanine (R05630, EC 2.7.8.13). Catalysed by phospho-N-acetylmuramoyl-pentapeptide-transferase: mraY (Jiend_45920).
  Undecaprenyl-diphospho-N-acetylmuramoyl-L-alanyl-D-glutamyl-meso-2,6-diaminopimeloyl-D-alanyl-D-alanine <=> Undecaprenyl-diphospho-N-acetylmuramoyl-(N-acetylglucosamine)-L-alanyl-D-glutamyl-meso-2,6-diaminopimeloyl-D-alanyl-D-alanine. Undecaprenyl-diphospho-N-acetylmuramoyl-L-alanyl-D-glutamyl-meso-2,6-diaminopimeloyl-D-alanyl-D-alanine + UDP-N-acetyl-alpha-D-glucosamine <=> Undecaprenyl-diphospho-N-acetylmuramoyl-(N-acetylglucosamine)-L-alanyl-D-glutamyl-meso-2,6-diaminopimeloyl-D-alanyl-D-alanine + UDP (R05032, EC 2.4.1.227). Catalysed by UDP-N-acetylglucosamine--N-acetylmuramyl-(pentapeptide) pyrophosphoryl-undecaprenol N-acetylglucosamine transferase: murG (Jiend_45940).
  Sucrose <=> D-Glucose + D-Fructose. Sucrose + H2O <=> D-Fructose + D-Glucose (R00801, EC 3.2.1.20). Catalysed by alpha-glucosidase: Jiend_20830, Jiend_40210.
  alpha,alpha-Trehalose <=> D-Glucose. alpha,alpha-Trehalose + Orthophosphate <=> D-Glucose + beta-D-Glucose 1-phosphate (R02727, EC 2.4.1.64). Catalysed by alpha,alpha-trehalose phosphorylase: Jiend_22900, Jiend_26130.
  UDP-glucose <=> alpha,alpha'-Trehalose 6-phosphate. UDP-glucose + alpha-D-Glucose 6-phosphate <=> UDP + alpha,alpha'-Trehalose 6-phosphate (R02737, EC 2.4.1.15). Catalysed by trehalose 6-phosphate synthase: otsA_1 (Jiend_40840), otsA_2 (Jiend_45300).
  alpha,alpha'-Trehalose 6-phosphate <=> alpha,alpha-Trehalose. alpha,alpha'-Trehalose 6-phosphate + H2O <=> alpha,alpha-Trehalose + Orthophosphate (R02778, EC 3.1.3.12). Catalysed by trehalose 6-phosphate phosphatase: Jiend_19980.
  Cellulose <=> Cellobiose. Cellulose + H2O <=> Cellulose + Cellobiose (R02886, EC 3.2.1.91). Catalysed by cellulose 1,4-beta-cellobiosidase: Jiend_02800, Jiend_40010.
  Cellobiose <=> D-Glucose. Cellobiose + H2O <=> 2 D-Glucose (R00306, EC 3.2.1.21). Catalysed by beta-glucosidase: Jiend_48790, Jiend_60050; beta-glucosidase: Jiend_11070, Jiend_34340, Jiend_43790, Jiend_48970, Jiend_49460.
  Cellulose <=> Cellodextrin. Cellulose + H2O <=> Cellulose + Cellodextrin (R11307, EC 3.2.1.4). Catalysed by endoglucanase: Jiend_02220, Jiend_08030, Jiend_08180, Jiend_09440, Jiend_10990, Jiend_27510, Jiend_55460.
  Cellodextrin <=> Cellobiose. Cellodextrin + (n-2) H2O <=> (n-2) D-Glucose + Cellobiose (R02887, EC 3.2.1.21). Catalysed by beta-glucosidase: Jiend_48790, Jiend_60050; beta-glucosidase: Jiend_11070, Jiend_34340, Jiend_43790, Jiend_48970, Jiend_49460.
  Cellodextrin <=> Cellobiose (R11308, EC 3.2.1.4, 3.2.1.91). Catalysed by endoglucanase: Jiend_02220, Jiend_08030, Jiend_08180, Jiend_09440, Jiend_10990, Jiend_27510, Jiend_55460; cellulose 1,4-beta-cellobiosidase: Jiend_02800, Jiend_40010.
  beta-D-Glucoside <=> D-Glucose. beta-D-Glucoside + H2O <=> D-Glucose + ROH (R03527, EC 3.2.1.21). Catalysed by beta-glucosidase: Jiend_48790, Jiend_60050; beta-glucosidase: Jiend_11070, Jiend_34340, Jiend_43790, Jiend_48970, Jiend_49460.
  D-Glucuronolactone <=> D-Glucarate. D-Glucuronolactone + NAD+ + 2 H2O <=> D-Glucarate + NADH + H+ (R02957, EC 1.2.1.3). Catalysed by aldehyde dehydrogenase (NAD+): Jiend_04050, Jiend_20470, dhaS.
  L-Arabinose <=> L-Ribulose (R01761, EC 5.3.1.4). Catalysed by L-arabinose isomerase: araA (Jiend_58240).
  O-Succinyl-L-homoserine <=> 2-Oxobutanoate. O-Succinyl-L-homoserine + H2O <=> 2-Oxobutanoate + Succinate + Ammonia (R00999, EC 2.5.1.48). Catalysed by cystathionine gamma-synthase: Jiend_19310.
  O-Succinyl-L-homoserine <=> L-Homocysteine. O-Succinyl-L-homoserine + Hydrogen sulfide <=> L-Homocysteine + Succinate (R01288, EC 2.5.1.48). Catalysed by cystathionine gamma-synthase: Jiend_19310.
  Adenosyl cobyrinate hexaamide <=> Adenosyl cobinamide. Adenosyl cobyrinate hexaamide + (R)-1-Aminopropan-2-ol <=> Adenosyl cobinamide + H2O (R05226, EC 3.5.1.90). Catalysed by adenosylcobinamide hydrolase: Jiend_32300.
  Indole-3-acetaldehyde <=> Indole-3-acetate. Indole-3-acetaldehyde + NAD+ + H2O <=> Indole-3-acetate + NADH + H+ (R02678, EC 1.2.1.3). Catalysed by aldehyde dehydrogenase (NAD+): Jiend_04050, Jiend_20470, dhaS.
  (Indol-3-yl)acetamide <=> Indole-3-acetate. (Indol-3-yl)acetamide + H2O <=> Indole-3-acetate + Ammonia (R03096, EC 3.5.1.4). Catalysed by amidase: Jiend_06480, amiB2.
  L-Formylkynurenine <=> Formylanthranilate. L-Formylkynurenine + H2O <=> Formylanthranilate + L-Alanine (R03936, EC 3.7.1.3). Catalysed by kynureninase: kynU.
  Anthranilate <=> L-Kynurenine. L-Kynurenine + H2O <=> Anthranilate + L-Alanine (R00987, EC 3.7.1.3). Catalysed by kynureninase: kynU.
  3-Hydroxyanthranilate <=> Cinnavalininate. 2 3-Hydroxyanthranilate + 4 Oxygen <=> Cinnavalininate + 2 Superoxide + 2 Hydrogen peroxide + 2 H+ (R02670, EC 1.11.1.21, 1.11.1.6). Catalysed by catalase: Jiend_56820; catalase-peroxidase: katG.
  Nicotinate D-ribonucleotide <=> Nicotinate. Nicotinate D-ribonucleotide + Diphosphate + ADP + Orthophosphate <=> Nicotinate + 5-Phospho-alpha-D-ribose 1-diphosphate + ATP + H2O + H+ (R01724, EC 6.3.4.21). Catalysed by nicotinate phosphoribosyltransferase: pncB (Jiend_16930).
  Nicotinate <=> Nicotinamide. Nicotinamide + H2O <=> Nicotinate + Ammonia (R01268, EC 3.5.1.19). Catalysed by nicotinamidase/pyrazinamidase: Jiend_16940.
  Nicotinate D-ribonucleotide <=> Deamino-NAD+. Deamino-NAD+ + H2O <=> AMP + Nicotinate D-ribonucleotide (R03004, EC 3.6.1.22). Catalysed by NAD+ diphosphatase: Jiend_38210, Jiend_56200.
  Nicotinate D-ribonucleotide <=> Nicotinate D-ribonucleoside. Nicotinate D-ribonucleotide + H2O <=> Nicotinate D-ribonucleoside + Orthophosphate (R03346, EC 3.1.3.5). Catalysed by 5'-nucleotidase: Jiend_48290; 5'/3'-nucleotidase: surE.
  Nicotinate D-ribonucleoside <=> Nicotinate. Nicotinate D-ribonucleoside + Orthophosphate <=> Nicotinate + alpha-D-Ribose 1-phosphate + H+ (R02295, EC 2.4.2.1). Catalysed by purine-nucleoside phosphorylase: deoD-2.
  NAD+ <=> NADP+. ATP + NAD+ <=> ADP + NADP+ (R00104, EC 2.7.1.23). Catalysed by NAD+ kinase: nadK2 (Jiend_04980).
  NAD+ <=> NADP+. NADPH + NAD+ <=> NADP+ + NADH (R00112, EC 1.6.1.1). Catalysed by NAD(P) transhydrogenase: udhA (Jiend_56660).
  dGDP <=> dGTP. dGTP + Pyruvate <=> dGDP + Phosphoenolpyruvate (R01858, EC 2.7.1.40). Catalysed by pyruvate kinase: pyk.
  dGDP <=> dGMP. ATP + dGMP <=> ADP + dGDP (R02090, EC 2.7.4.8). Catalysed by guanylate kinase: gmk.
  dCDP <=> dCMP. ATP + dCMP <=> ADP + dCDP (R01665, EC 2.7.4.25). Catalysed by CMP/dCMP kinase: cmk.
  Links Enzyme N6-(lipoyl)lysine + 4-Methyl-2-oxopentanoate and [Dihydrolipoyllysine-residue (2-methylpropanoyl)transferase] S-(3-methylbutanoyl)dihydrolipoyllysine. 4-Methyl-2-oxopentanoate + Enzyme N6-(lipoyl)lysine <=> [Dihydrolipoyllysine-residue (2-methylpropanoyl)transferase] S-(3-methylbutanoyl)dihydrolipoyllysine + CO2 (R01702, EC 1.2.4.4). Catalysed by 2-oxoisovalerate dehydrogenase E1 component subunit alpha: pdhA_1, pdhA_2; 2-oxoisovalerate dehydrogenase E1 component subunit beta: Jiend_01240, Jiend_27320; 2-oxoisovalerate dehydrogenase E1 component: Jiend_43870.
  1,4-beta-D-Mannan <=> D-Mannose. 1,4-beta-D-Mannan + (n-1) H2O <=> n D-Mannose (R01332, EC 3.2.1.78). Catalysed by mannan endo-1,4-beta-mannosidase: Jiend_10560.
  L-Alanine <=> Pyruvate. L-Alanine + NAD+ + H2O <=> Pyruvate + Ammonia + NADH + H+ (R00396, EC 1.4.1.1). Catalysed by alanine dehydrogenase: Jiend_04850.
  L-Alanine <=> D-Alanine (R00401, EC 5.1.1.1). Catalysed by alanine racemase: alr (Jiend_36560).
  Formate <=> CO2. Formate + NAD+ <=> H+ + CO2 + NADH (R00519, EC 1.17.1.9). Catalysed by formate dehydrogenase major subunit: Jiend_60910.
  L-Citrulline <=> L-Arginine. L-Arginine + H2O <=> L-Citrulline + Ammonia (R00552, EC 3.5.3.6). Catalysed by arginine deiminase: arcA (Jiend_29330).
  4-Guanidinobutanamide <=> 4-Guanidinobutanoate. 4-Guanidinobutanamide + H2O <=> 4-Guanidinobutanoate + Ammonia (R03180, EC 3.5.1.4). Catalysed by amidase: Jiend_06480, amiB2.
  Indole <=> L-Tryptophan. L-Serine + Indole <=> L-Tryptophan + H2O (R00674, EC 4.2.1.20). Catalysed by tryptophan synthase alpha chain: trpA_1, trpA_2; tryptophan synthase beta chain: trpB_1, trpB_2.
  Pyridoxamine phosphate <=> Pyridoxamine. ATP + Pyridoxamine <=> ADP + Pyridoxamine phosphate (R02493, EC 2.7.1.35). Catalysed by pyridoxine kinase: pdxY.
  D-Glucono-1,5-lactone <=> beta-D-Glucose. beta-D-Glucose + NAD+ <=> D-Glucono-1,5-lactone + NADH + H+ (R01520, EC 1.1.1.47). Catalysed by glucose 1-dehydrogenase: ycdF (Jiend_60490).
  D-Glucono-1,5-lactone <=> beta-D-Glucose. beta-D-Glucose + NADP+ <=> D-Glucono-1,5-lactone + NADPH + H+ (R01521, EC 1.1.1.47). Catalysed by glucose 1-dehydrogenase: ycdF.
  D-Gluconic acid <=> 6-Phospho-D-gluconate. ATP + D-Gluconic acid <=> ADP + 6-Phospho-D-gluconate (R01737, EC 2.7.1.12). Catalysed by gluconokinase: Jiend_61440; gluconokinase: Jiend_49400.
  2-Dehydro-3-deoxy-D-gluconate <=> (4S)-4,6-Dihydroxy-2,5-dioxohexanoate. 2-Dehydro-3-deoxy-D-gluconate + NAD+ <=> (4S)-4,6-Dihydroxy-2,5-dioxohexanoate + NADH + H+ (R01542, EC 1.1.1.127). Catalysed by 2-dehydro-3-deoxy-D-gluconate 5-dehydrogenase: Jiend_58080.
  O-Phospho-L-serine <=> L-Cysteine. O-Phospho-L-serine + Hydrogen sulfide <=> L-Cysteine + Orthophosphate (R07274, EC 2.5.1.47). Catalysed by cysteine synthase: Jiend_25100.
  O-Phospho-L-serine <=> S-Sulfo-L-cysteine. O-Phospho-L-serine + Thiosulfate <=> S-Sulfo-L-cysteine + Orthophosphate (R12092, EC 2.8.5.1). Catalysed by S-sulfo-L-cysteine synthase (3-phospho-L-serine-dependent): cysK2 (Jiend_52690).
  Tryptamine <=> Indole-3-acetaldehyde. Tryptamine + H2O + Oxygen <=> Indole-3-acetaldehyde + Ammonia + Hydrogen peroxide (R02173, EC 1.4.3.4). Catalysed by monoamine oxidase: Jiend_61760.
  Thymine <=> Thymidine. Thymidine + Orthophosphate <=> Thymine + 2-Deoxy-D-ribose 1-phosphate (R01570, EC 2.4.2.2, 2.4.2.4). Catalysed by pyrimidine-nucleoside phosphorylase: pyn; thymidine phosphorylase: deoA (Jiend_20680).
  Thymidine <=> dTMP. ATP + Thymidine <=> ADP + dTMP (R01567, EC 2.7.1.21). Catalysed by thymidine kinase: tdk (Jiend_60360).
  Thymidine <=> dTMP. dTMP + H2O <=> Thymidine + Orthophosphate (R01569, EC 3.1.3.5). Catalysed by 5'-nucleotidase: Jiend_48290; 5'/3'-nucleotidase: surE.
  7,8-Diaminononanoate <=> 8-Amino-7-(carboxyamino)nonanoate. 7,8-Diaminononanoate + CO2 <=> 8-Amino-7-(carboxyamino)nonanoate (R12933, EC 6.3.3.3). Catalysed by dethiobiotin synthetase: bioD.
  3-Oxopimeloyl-CoA <=> Glutaryl-CoA. 3-Oxopimeloyl-CoA + CoA <=> Glutaryl-CoA + Acetyl-CoA (R05586, EC 2.3.1.16). Catalysed by acetyl-CoA acyltransferase: Jiend_11510, fadA.
  Biotin <=> Biotinyl-5'-AMP. ATP + Biotin <=> Diphosphate + Biotinyl-5'-AMP (R01074, EC 6.3.4.15). Catalysed by BirA family transcriptional regulator, biotin operon repressor / biotin---[acetyl-CoA-carboxylase] ligase: Jiend_20060.
  Biotinyl-5'-AMP <=> Holo-[carboxylase]. Biotinyl-5'-AMP + Apo-[carboxylase] <=> AMP + Holo-[carboxylase] (R05145, EC 6.3.4.15). Catalysed by BirA family transcriptional regulator, biotin operon repressor / biotin---[acetyl-CoA-carboxylase] ligase: Jiend_20060.
  Urea-1-carboxylate <=> CO2. Urea-1-carboxylate + H2O <=> 2 CO2 + 2 Ammonia (R00005, EC 3.5.1.54). Catalysed by allophanate hydrolase: Jiend_55120, Jiend_55870.
  Urea <=> HCO3-. Urea + 2 H2O <=> HCO3- + 2 Ammonia (R13420, EC 3.5.1.5). Catalysed by urease subunit alpha: ureC (Jiend_62510); urease subunit beta: ureB (Jiend_62520); urease subunit gamma: Jiend_62530.
  HCO3- <=> CO2. HCO3- + H+ <=> CO2 + H2O (R10092, EC 4.2.1.1). Catalysed by carbonic anhydrase: Jiend_22810, Jiend_43630.
  ADP-glucose <=> alpha-Maltose 1-phosphate. ADP-glucose + D-Glucose 1-phosphate <=> ADP + alpha-Maltose 1-phosphate (R11530, EC 2.4.1.342). Catalysed by alpha-maltose-1-phosphate synthase: Jiend_08740.
  alpha-Maltose 1-phosphate <=> Amylose. alpha-Maltose 1-phosphate + Amylose(n) <=> Orthophosphate + Amylose(n+2) (R09994, EC 2.4.99.16). Catalysed by starch synthase (maltosyl-transferring): glgE (Jiend_08770).
  Starch <=> Dextrin. Starch <=> Dextrin + Maltose (R02112, EC 3.2.1.1). Catalysed by alpha-amylase: Jiend_43290; maltose alpha-D-glucosyltransferase / alpha-amylase: Jiend_39190.
  Maltodextrin <=> Maltose. Maltodextrin + H2O <=> Maltose (R11262, EC 3.2.1.1). Catalysed by alpha-amylase: Jiend_43290; maltose alpha-D-glucosyltransferase / alpha-amylase: Jiend_39190.
  Maltose <=> D-Glucose. Maltose + H2O <=> 2 D-Glucose (R00028, EC 3.2.1.20). Catalysed by alpha-glucosidase: Jiend_20830, Jiend_40210.
  Maltose <=> alpha,alpha-Trehalose (R01557, EC 5.4.99.16). Catalysed by maltose alpha-D-glucosyltransferase / alpha-amylase: Jiend_39190.
  S-Adenosyl-L-homocysteine <=> S-Inosyl-L-homocysteine. S-Adenosyl-L-homocysteine + H2O <=> S-Inosyl-L-homocysteine + Ammonia (R00193, EC 3.5.4.28). Catalysed by 5-methylthioadenosine/S-adenosylhomocysteine deaminase: Jiend_04020, mtaD.
  4a-Hydroxytetrahydrobiopterin <=> Dihydrobiopterin. 4a-Hydroxytetrahydrobiopterin <=> Dihydrobiopterin + H2O (R04734, EC 4.2.1.96). Catalysed by 4a-hydroxytetrahydrobiopterin dehydratase: Jiend_37810, phhB (Jiend_38990).
  Naringenin <=> Naringenin 7-O-beta-D-glucoside. Naringenin 7-O-beta-D-glucoside + H2O <=> Naringenin + beta-D-Glucose (R13081, EC 3.2.1.21). Catalysed by beta-glucosidase: Jiend_48790, Jiend_60050; beta-glucosidase: Jiend_11070, Jiend_34340, Jiend_43790, Jiend_48970, Jiend_49460.
  Tyramine <=> 4-Hydroxyphenylacetaldehyde. Tyramine + H2O + Oxygen <=> 4-Hydroxyphenylacetaldehyde + Ammonia + Hydrogen peroxide (R02382, EC 1.4.3.21, 1.4.3.4). Catalysed by monoamine oxidase: Jiend_61760; primary-amine oxidase: Jiend_54970.
  L-2,4-Diaminobutanoate <=> 1,3-Diaminopropane. L-2,4-Diaminobutanoate <=> 1,3-Diaminopropane + CO2 (R07650, EC 4.1.1.86). Catalysed by L-2,4-diaminobutyrate decarboxylase: Jiend_59610.
  1,3-Diaminopropane <=> 3-Aminopropanal. 1,3-Diaminopropane + Oxygen + H2O <=> 3-Aminopropanal + Ammonia + Hydrogen peroxide (R03139, EC 1.4.3.21). Catalysed by primary-amine oxidase: Jiend_54970.
  (S)-4-Hydroxymandelonitrile <=> Dhurrin. Dhurrin + H2O <=> (S)-4-Hydroxymandelonitrile + beta-D-Glucose (R10035, EC 3.2.1.21). Catalysed by beta-glucosidase: Jiend_48790, Jiend_60050; beta-glucosidase: Jiend_11070, Jiend_34340, Jiend_43790, Jiend_48970, Jiend_49460.
  Sphinganine 1-phosphate <=> Ethanolamine phosphate. Sphinganine 1-phosphate <=> Ethanolamine phosphate + Hexadecanal (R02464, EC 4.1.2.27). Catalysed by sphinganine-1-phosphate aldolase: Jiend_35320.
  Reduced FMN <=> FMN. Reduced FMN + NADP+ <=> FMN + NADPH + H+ (R05706, EC 1.5.1.38). Catalysed by FMN reductase: Jiend_05380.
  Reduced FMN <=> Prenylated FMNH2. Dimethylallyl phosphate + Reduced FMN <=> Prenylated FMNH2 + Orthophosphate (R11225, EC 2.5.1.129). Catalysed by flavin prenyltransferase: ubiX.
  L-Ribulose 5-phosphate <=> L-Ribulose. ATP + L-Ribulose <=> ADP + L-Ribulose 5-phosphate (R02439, EC 2.7.1.16). Catalysed by L-ribulokinase: araB.
  dTDP-3-amino-2,3,6-trideoxy-C-methyl-D-erythro-hexopyranos-4-ulose <=> dTDP-L-4-oxovancosamine (R06628, EC 5.1.3.-). Catalysed by 5-epimerase: rfbC.
  Dopamine <=> 3,4-Dihydroxyphenylacetaldehyde. Dopamine + H2O + Oxygen <=> 3,4-Dihydroxyphenylacetaldehyde + Ammonia + Hydrogen peroxide (R04300, EC 1.4.3.21, 1.4.3.4). Catalysed by monoamine oxidase: Jiend_61760; primary-amine oxidase: Jiend_54970.
  3-Methoxytyramine <=> 3-Methoxy-4-hydroxyphenylacetaldehyde. 3-Methoxytyramine + H2O + Oxygen <=> 3-Methoxy-4-hydroxyphenylacetaldehyde + Hydrogen peroxide + Ammonia (R04890, EC 1.4.3.4). Catalysed by monoamine oxidase: Jiend_61760.
  5-Oxoproline <=> L-Glutamate. ATP + 5-Oxoproline + 2 H2O <=> ADP + Orthophosphate + L-Glutamate (R00251, EC 3.5.2.9). Catalysed by 5-oxoprolinase (ATP-hydrolysing) subunit A: Jiend_27420.
  Propanoate <=> Propanoyl-CoA. ATP + Propanoate + CoA <=> AMP + Diphosphate + Propanoyl-CoA (R00925, EC 6.2.1.1). Catalysed by acetyl-CoA synthetase: acsA.
  Propanoate <=> Propanoyl phosphate. ATP + Propanoate <=> ADP + Propanoyl phosphate (R01353, EC 2.7.2.1). Catalysed by acetate kinase: ackA.
  D-Tagatose 6-phosphate <=> D-Tagatose 1,6-bisphosphate. D-Tagatose 6-phosphate + ATP <=> D-Tagatose 1,6-bisphosphate + ADP (R03236, EC 2.7.1.11). Catalysed by ATP-dependent phosphofructokinase / diphosphate-dependent phosphofructokinase: pfk.
  myo-Inositol 4-phosphate <=> myo-Inositol. myo-Inositol 4-phosphate + H2O <=> myo-Inositol + Orthophosphate (R01186, EC 3.1.3.25). Catalysed by myo-inositol-1(or 4)-monophosphatase: suhB, Jiend_52820.
  4-Aminobutyraldehyde <=> 4-Aminobutanoate. 4-Aminobutyraldehyde + NADP+ + H2O <=> 4-Aminobutanoate + NADPH + H+ (R01986, EC 1.2.1.3). Catalysed by aldehyde dehydrogenase (NAD+): Jiend_04050, Jiend_20470, dhaS.
  4-Aminobutyraldehyde <=> 4-Aminobutanoate. 4-Aminobutyraldehyde + NAD+ + H2O <=> 4-Aminobutanoate + NADH + H+ (R02549, EC 1.2.1.3). Catalysed by aldehyde dehydrogenase (NAD+): Jiend_04050, Jiend_20470, dhaS.
  N-Methylputrescine <=> 1-Methylpyrrolinium. N-Methylputrescine + Oxygen + H+ <=> 1-Methylpyrrolinium + Hydrogen peroxide + Ammonia (R04027, EC 1.4.3.21). Catalysed by primary-amine oxidase: Jiend_54970.
  Putrescine <=> N-Acetylputrescine. Acetyl-CoA + Putrescine <=> CoA + N-Acetylputrescine (R01154, EC 2.3.1.57). Catalysed by diamine N-acetyltransferase: Jiend_57450.
  L-Noradrenaline <=> 3,4-Dihydroxymandelaldehyde. L-Noradrenaline + H2O + Oxygen <=> 3,4-Dihydroxymandelaldehyde + Ammonia + Hydrogen peroxide (R02532, EC 1.4.3.4). Catalysed by monoamine oxidase: Jiend_61760.
  3,4-Dihydroxymandelaldehyde <=> L-Adrenaline. L-Adrenaline + H2O + Oxygen <=> 3,4-Dihydroxymandelaldehyde + Methylamine + Hydrogen peroxide (R02919, EC 1.4.3.4). Catalysed by monoamine oxidase: Jiend_61760.
  L-Metanephrine <=> 3-Methoxy-4-hydroxyphenylglycolaldehyde. L-Metanephrine + H2O + Oxygen <=> 3-Methoxy-4-hydroxyphenylglycolaldehyde + Hydrogen peroxide + Methylamine (R04894, EC 1.4.3.4). Catalysed by monoamine oxidase: Jiend_61760.
  3,4-Dihydroxymandelaldehyde <=> 3,4-Dihydroxyphenylethyleneglycol. 3,4-Dihydroxyphenylethyleneglycol + NAD+ <=> 3,4-Dihydroxymandelaldehyde + NADH + H+ (R04880, EC 1.1.1.1). Catalysed by alcohol dehydrogenase, propanol-preferring: Jiend_09350.
  L-Normetanephrine <=> 3-Methoxy-4-hydroxyphenylglycolaldehyde. L-Normetanephrine + H2O + Oxygen <=> 3-Methoxy-4-hydroxyphenylglycolaldehyde + Ammonia + Hydrogen peroxide (R04893, EC 1.4.3.4). Catalysed by monoamine oxidase: Jiend_61760.
  Creatinine <=> Creatine. Creatinine + H2O <=> Creatine (R01884, EC 3.5.2.10). Catalysed by creatinine amidohydrolase: Jiend_16120.
  L-Glutamate 5-semialdehyde <=> L-Glutamate. L-Glutamate 5-semialdehyde + NAD+ + H2O <=> L-Glutamate + NADH + H+ (R00245, EC 1.2.1.88). Catalysed by 1-pyrroline-5-carboxylate dehydrogenase: putA_1.
  3'-Phosphoadenylyl sulfate <=> Adenylyl sulfate. 3'-Phosphoadenylyl sulfate + H2O <=> Adenylyl sulfate + Orthophosphate (R00508, EC 3.1.3.7). Catalysed by 3'(2'), 5'-bisphosphate nucleotidase: Jiend_20930; bifunctional oligoribonuclease and PAP phosphatase NrnA: Jiend_12850.
  D-Galactose <=> D-Tagatose (R13545, EC 5.3.1.4). Catalysed by L-arabinose isomerase: araA.
  Arabinan <=> L-Arabinose. Arabinan + H2O <=> Arabinan + L-Arabinose (R01762, EC 3.2.1.55). Catalysed by arabinoxylan arabinofuranohydrolase: Jiend_02700, Jiend_15550.
  Lactose <=> alpha-D-Glucose + D-Galactose. Lactose + H2O <=> alpha-D-Glucose + D-Galactose (R01678, EC 3.2.1.23). Catalysed by beta-galactosidase: Jiend_57070.
  Raffinose <=> Sucrose. Raffinose + H2O <=> D-Galactose + Sucrose (R01103, EC 3.2.1.22). Catalysed by alpha-galactosidase: galA (Jiend_58160), Jiend_59440.
  Melibiose <=> D-Glucose. Melibiose + H2O <=> D-Galactose + D-Glucose (R01101, EC 3.2.1.22). Catalysed by alpha-galactosidase: galA, Jiend_59440.
  D-Gal alpha 1->6D-Gal alpha 1->6D-Glucose <=> D-Galactose. D-Gal alpha 1->6D-Gal alpha 1->6D-Glucose + H2O <=> D-Galactose + Melibiose (R05549, EC 3.2.1.22). Catalysed by alpha-galactosidase: galA, Jiend_59440.
  Raffinose <=> Stachyose. Stachyose + H2O <=> Raffinose + D-Galactose (R03634, EC 3.2.1.22). Catalysed by alpha-galactosidase: galA, Jiend_59440.
  sn-Glycerol 3-phosphate <=> Glycerol. sn-Glycerol 3-phosphate + H2O <=> Glycerol + Orthophosphate (R00841, EC 3.1.3.21). Catalysed by glycerol-1-phosphatase: Jiend_05030.
  sn-Glycerol 3-phosphate <=> Glycerone phosphate. sn-Glycerol 3-phosphate + NAD+ <=> Glycerone phosphate + NADH + H+ (R00842, EC 1.1.1.94). Catalysed by glycerol-3-phosphate dehydrogenase (NAD(P)+): gpsA (Jiend_14180).
  sn-Glycerol 3-phosphate <=> Glycerone phosphate. sn-Glycerol 3-phosphate + NADP+ <=> Glycerone phosphate + NADPH + H+ (R00844, EC 1.1.1.94). Catalysed by glycerol-3-phosphate dehydrogenase (NAD(P)+): gpsA.
